ModelSeed_model_Methylomonas_koyamae (xinlia/BuildGEM): genome-scale metabolic model of Methylomonas koyamae
File ModelSeed_model_Methylomonas_koyamae.xml in the GitHub repository xinlia/BuildGEM.

The model has 864 reactions, 918 metabolites and 621 genes. Metabolites by compartment: cytosol 852, extracellular space 66.
The model file names no subsystems; reactions are grouped by the subsystem or pathway that their identifiers have in BiGG, VMH, KEGG or MetaCyc, so a group may be only a fragment of its pathway.

Subsystems (reactions, genes):
- Reactions with no subsystem: 102, 142
- Glycerophospholipid metabolism: 100, 16
- Exchange and demand reactions: 69, 0
- Purine metabolism: 45, 45
- Transport: 30, 23
- Pyrimidine metabolism: 28, 24
- Porphyrin and chlorophyll metabolism: 20, 17
- Transport, Inner Membrane: 20, 6
- Phenylalanine, tyrosine and tryptophan biosynthesis: 19, 16
- Fatty acid biosynthesis: 18, 10
- Glycolysis / Gluconeogenesis: 17, 19
- Glycine, serine and threonine metabolism: 16, 18
- Cysteine and methionine metabolism: 16, 18
- Folate biosynthesis: 15, 16
- Pentose phosphate pathway: 14, 16
- Citrate cycle (TCA cycle): 12, 14
- Arginine and proline metabolism: 12, 11
- Alanine, aspartate and glutamate metabolism: 12, 23
- Transport, extracellular: 12, 1
- Cell Envelope Biosynthesis: 11, 6
- Nicotinate and nicotinamide metabolism: 10, 13
- Pantothenate and CoA biosynthesis: 10, 7
- Lipopolysaccharide biosynthesis: 10, 14
- Oxidative Phosphorylation: 9, 16
- Histidine metabolism: 9, 9
- Terpenoid backbone biosynthesis: 9, 8
- Amino sugar and nucleotide sugar metabolism: 9, 12
- Lysine biosynthesis: 9, 8
- Riboflavin metabolism: 8, 8
- Pyruvate metabolism: 8, 9
- Glyoxylate and dicarboxylate metabolism: 8, 13
- Alternate Carbon Metabolism: 8, 14
- Peptidoglycan biosynthesis: 8, 5
- Inorganic Ion Transport and Metabolism: 7, 16
- Starch and sucrose metabolism: 7, 4
- One carbon pool by folate: 7, 6
- Nitrogen metabolism: 6, 10
- Streptomycin biosynthesis: 6, 9
- Thiamine metabolism: 6, 6
- Valine, leucine and isoleucine biosynthesis: 6, 8
- Ubiquinone and other terpenoid-quinone biosynthesis: 6, 9
- Methane metabolism: 5, 8
- Fructose and mannose metabolism: 5, 7
- Vitamin B6 metabolism: 5, 6
- Sulfur metabolism: 4, 6
- Glutathione metabolism: 4, 8
- Nucleotide Salvage Pathway: 4, 3
- Murein Recycling: 4, 5
- Citric Acid Cycle: 3, 3
- Carbon fixation in photosynthetic organisms: 3, 5
- Propanoate metabolism: 3, 3
- Cysteine Metabolism: 3, 7
- Valine, leucine and isoleucine degradation: 3, 1
- D-Alanine metabolism: 3, 3
- Taurine and hypotaurine metabolism: 2, 2
- Transport, Nuclear: 2, 0
- aerobic respiration I (cytochrome c): 2, 4
- Transport, Mitochondrial: 2, 2
- Cofactor and Prosthetic Group Biosynthesis: 2, 5
- Amino Acid Metabolism: 2, 4
- Inositol phosphate metabolism: 2, 2
- Murein Biosynthesis: 2, 3
- Lysine degradation: 2, 1
- Biotin metabolism: 2, 2
- adenosylcobalamin biosynthesis II (aerobic): 2, 2
- beta-Alanine metabolism: 2, 2
- Transport, Vacuolar: 2, 0
- Oxidoreduction of electron transfer metabolites: 1, 3
- ATP biosynthesis: 1, 6
- TCA cycle: 1, 1
- Carbon fixation pathways in prokaryotes: 1, 2
- Glycerolipid metabolism: 1, 3
- superpathway of cytosolic glycolysis (plants), pyruvate dehydrogenase and TCA cycle: 1, 3
- pentose phosphate pathway (oxidative branch) I: 1, 2
- Biosynthesis of siderophore group nonribosomal peptides: 1, 1
- superpathway of (Kdo)2-lipid A biosynthesis: 1, 1
- (aminomethyl)phosphonate degradation: 1, 2
- Selenoamino acid metabolism: 1, 1
- L-lysine biosynthesis I: 1, 1
- Teichoic acid biosynthesis: 1, 2
- Peptidoglycan Metabolism: 1, 1
- Purine and Pyrimidine Biosynthesis: 1, 1
- Pentose and glucuronate interconversions: 1, 1
- superoxide radicals degradation: 1, 3
- superpathway of chorismate metabolism: 1, 1
- choline-O-sulfate degradation: 1, 1
- Galactose metabolism: 1, 4
- Aminoacyl-tRNA biosynthesis: 1, 1
- rubber biosynthesis: 1, 1
- glycerol degradation V: 1, 2
- heterolactic fermentation: 1, 1
- ophiobolin F biosynthesis: 1, 2
- Redox Metabolism: 1, 7
- Transport, Outer Membrane Porin: 1, 2
- Nucleotide Metabolism: 1, 1
- D-Glutamine and D-glutamate metabolism: 1, 1
- Aminobenzoate degradation: 1, 6
- 9-decynoate biosynthesis: 1, 4
- Cofactor and Prosthetic Group Metabolism: 1, 2
- pyruvate fermentation to ethanol II: 1, 1
- Phenylalanine metabolism: 1, 2
- iron reduction and absorption: 1, 0

Biomass reaction GramNegativeBiomass auto biomass: 0.00280616 Cu2+ + 40.1102 ATP + 0.010648 Dianteisoheptadecanoylphosphatidylglycerol + 0.0841036 CTP + 0.0761465 L-Cysteine + 0.00280616 2-Demethylmenaquinone 8 + 0.0792636 L-Histidine + 0.00280616 Putrescine + 0.0250106 core oligosaccharide lipid A + 0.00280616 BIOT + 0.010648 Phosphatidylglycerol dioctadecanoyl + 0.0250106 Bactoprenyl diphosphate + 0.154519 L-Phenylalanine + 0.200831 L-Asparagine + 0.427934 L-Alanine + 0.00280616 Siroheme + 0.00280616 Menaquinone 8 + 0.352233 L-Valine + DNA replication + 0.00280616 GSH + 0.219088 L-Glutamine + 0.00280616 FAD + 0.00280616 Spermidine + 0.0250106 Peptidoglycan polymer (n subunits) + 0.010648 Dianteisoheptadecanoylphosphatidylethanolamine + 0.00280616 NADP + 0.010648 phosphatidylethanolamine dioctadecanoyl + 0.00280616 Mn2+ + 0.246697 L-Arginine + Protein biosynthesis + 0.0472019 L-Tryptophan + 0.00280616 Sulfate + 0.179456 L-Serine + 0.0179741 dGTP + 0.00280616 Tetrahydrofolate + 0.00280616 ACP + 0.00280616 Pyridoxal phosphate + 0.375389 L-Leucine + 0.010648 Diisoheptadecanoylphosphatidylethanolamine + 0.010648 Stearoylcardiolipin (B. subtilis) + 0.010648 Diisoheptadecanoylphosphatidylglycerol + 0.00280616 Ca2+ + 0.010648 Anteisoheptadecanoylcardiolipin (B. subtilis) + 0.00280616 FMN + 0.0140653 TTP + 0.00280616 Zn2+ + 0.00280616 Ubiquinone-8 + 0.0179741 dCTP + 0.00280616 NAD + 0.00280616 Fe2+ + 0.00280616 5-Methyltetrahydrofolate + 0.00280616 Co2+ + 0.0908319 UTP + 0.00280616 10-Formyltetrahydrofolate + 0.00280616 Mg + 0.00280616 fe3 + 35.5403 H2O + 0.00280616 K+ + 0.219088 L-Glutamate + 0.127801 L-Methionine + 0.135407 GTP + 0.00280616 UDP-N-acetylglucosamine + 0.00280616 Calomide + 0.50987 Glycine + 0.010648 Isoheptadecanoylcardiolipin (B. subtilis) + 0.0140653 dATP + 0.211073 L-Threonine + 0.120677 L-Tyrosine + 0.00280616 Heme + 0.184355 L-Proline + 0.285438 L-Lysine + 0.00280616 Cl- + 0.00280616 Riboflavin + 0.00280616 CoA + 0.00280616 S-Adenosyl-L-methionine + 0.241799 L-Isoleucine + 0.200831 L-Aspartate + 0.00280616 TPP + RNA transcription => 0.0250106 Peptidoglycan polymer (n-1 subunits) + 39.9972 Phosphate + 0.00280616 Cobinamide + 0.00280616 apo-ACP + 40 ADP + 0.00280616 Dimethylbenzimidazole + Biomass + 40 H+ + 0.484597 PPi